Metabolic pathways - Sulfuriferula plumbiphila (part 1 of 7)
KEGG pathway splb01100
Organism: Sulfuriferula plumbiphila (Prokaryotes > Bacteria > Betaproteobacteria > Sulfuriferula)
The steps and any description are KEGG's general ones. This genome's genes are matched to them by orthology.
Class: Pathway map

Fatty acid biosynthesis, elongation (module M00083, complete in this genome)
1) Acetyl-[acyl-carrier protein] + Malonyl-[acyl-carrier protein] <=> Acetoacetyl-[acp]. Acetyl-[acyl-carrier protein] + Malonyl-[acyl-carrier protein] <=> Acetoacetyl-[acp] + CO2 + Acyl-carrier protein (R04355, EC 2.3.1.179, 2.3.1.41). Catalysed by 3-oxoacyl-[acyl-carrier-protein] synthase I: fabF_1 (SFPGR_18000); 3-oxoacyl-[acyl-carrier-protein] synthase II: SFPGR_16730, fabF_2 (SFPGR_22690).
2) Acetoacetyl-[acp] <=> (3R)-3-Hydroxybutanoyl-[acyl-carrier protein]. (3R)-3-Hydroxybutanoyl-[acyl-carrier protein] + NADP+ <=> Acetoacetyl-[acp] + NADPH + H+ (R04533, EC 1.1.1.100). Catalysed by 3-oxoacyl-[acyl-carrier protein] reductase: SFPGR_11730, SFPGR_15910, fabG_1 (SFPGR_17970), fabG_2 (SFPGR_22710).
3) (3R)-3-Hydroxybutanoyl-[acyl-carrier protein] <=> But-2-enoyl-[acyl-carrier protein]. (3R)-3-Hydroxybutanoyl-[acyl-carrier protein] <=> But-2-enoyl-[acyl-carrier protein] + H2O (R04428, EC 4.2.1.59). Catalysed by 3-hydroxyacyl-[acyl-carrier-protein] dehydratase: SFPGR_18060, fabZ (SFPGR_24620).
4) But-2-enoyl-[acyl-carrier protein] <=> Butyryl-[acp]. Butyryl-[acp] + NAD+ <=> But-2-enoyl-[acyl-carrier protein] + NADH + H+ (R04429, EC 1.3.1.9). Catalysed by enoyl-[acyl-carrier protein] reductase I: fabI (SFPGR_19840). Alternatively: Butyryl-[acp] + NADP+ <=> But-2-enoyl-[acyl-carrier protein] + NADPH + H+ (R04430, EC 1.3.1.10). Catalysed by enoyl-[acyl-carrier protein] reductase I: fabI.
5) Butyryl-[acp] + Malonyl-[acyl-carrier protein] <=> 3-Oxohexanoyl-[acp]. Butyryl-[acp] + Malonyl-[acyl-carrier protein] <=> 3-Oxohexanoyl-[acp] + CO2 + Acyl-carrier protein (R04952, EC 2.3.1.179, 2.3.1.41). Catalysed by 3-oxoacyl-[acyl-carrier-protein] synthase I: fabF_1; 3-oxoacyl-[acyl-carrier-protein] synthase II: SFPGR_16730, fabF_2.
6) 3-Oxohexanoyl-[acp] <=> (3R)-3-Hydroxyhexanoyl-[acyl-carrier protein]. (3R)-3-Hydroxyhexanoyl-[acyl-carrier protein] + NADP+ <=> 3-Oxohexanoyl-[acp] + NADPH + H+ (R04953, EC 1.1.1.100). Catalysed by 3-oxoacyl-[acyl-carrier protein] reductase: SFPGR_11730, SFPGR_15910, fabG_1, fabG_2.
7) (3R)-3-Hydroxyhexanoyl-[acyl-carrier protein] <=> trans-Hex-2-enoyl-[acp]. (3R)-3-Hydroxyhexanoyl-[acyl-carrier protein] <=> trans-Hex-2-enoyl-[acp] + H2O (R04954, EC 4.2.1.59). Catalysed by 3-hydroxyacyl-[acyl-carrier-protein] dehydratase: SFPGR_18060, fabZ.
8) trans-Hex-2-enoyl-[acp] <=> Hexanoyl-[acp]. Hexanoyl-[acp] + NAD+ <=> trans-Hex-2-enoyl-[acp] + NADH + H+ (R04955, EC 1.3.1.9). Catalysed by enoyl-[acyl-carrier protein] reductase I: fabI. Alternatively: Hexanoyl-[acp] + NADP+ <=> trans-Hex-2-enoyl-[acp] + NADPH + H+ (R04956, EC 1.3.1.10). Catalysed by enoyl-[acyl-carrier protein] reductase I: fabI.
9) Hexanoyl-[acp] + Malonyl-[acyl-carrier protein] <=> 3-Oxooctanoyl-[acp]. Hexanoyl-[acp] + Malonyl-[acyl-carrier protein] <=> 3-Oxooctanoyl-[acp] + CO2 + Acyl-carrier protein (R04957, EC 2.3.1.179, 2.3.1.41). Catalysed by 3-oxoacyl-[acyl-carrier-protein] synthase I: fabF_1; 3-oxoacyl-[acyl-carrier-protein] synthase II: SFPGR_16730, fabF_2.
10) 3-Oxooctanoyl-[acp] <=> (3R)-3-Hydroxyoctanoyl-[acyl-carrier protein]. (3R)-3-Hydroxyoctanoyl-[acyl-carrier protein] + NADP+ <=> 3-Oxooctanoyl-[acp] + NADPH + H+ (R04536, EC 1.1.1.100). Catalysed by 3-oxoacyl-[acyl-carrier protein] reductase: SFPGR_11730, SFPGR_15910, fabG_1, fabG_2.
11) (3R)-3-Hydroxyoctanoyl-[acyl-carrier protein] <=> trans-Oct-2-enoyl-[acp]. (3R)-3-Hydroxyoctanoyl-[acyl-carrier protein] <=> trans-Oct-2-enoyl-[acp] + H2O (R04537, EC 4.2.1.59). Catalysed by 3-hydroxyacyl-[acyl-carrier-protein] dehydratase: SFPGR_18060, fabZ.
12) trans-Oct-2-enoyl-[acp] <=> Octanoyl-[acp]. Octanoyl-[acp] + NAD+ <=> trans-Oct-2-enoyl-[acp] + NADH + H+ (R04958, EC 1.3.1.9). Catalysed by enoyl-[acyl-carrier protein] reductase I: fabI. Alternatively: Octanoyl-[acp] + NADP+ <=> trans-Oct-2-enoyl-[acp] + NADPH + H+ (R04959, EC 1.3.1.10). Catalysed by enoyl-[acyl-carrier protein] reductase I: fabI.
13) Octanoyl-[acp] + Malonyl-[acyl-carrier protein] <=> 3-Oxodecanoyl-[acp]. Octanoyl-[acp] + Malonyl-[acyl-carrier protein] <=> 3-Oxodecanoyl-[acp] + CO2 + Acyl-carrier protein (R04960, EC 2.3.1.179, 2.3.1.41). Catalysed by 3-oxoacyl-[acyl-carrier-protein] synthase I: fabF_1; 3-oxoacyl-[acyl-carrier-protein] synthase II: SFPGR_16730, fabF_2.
14) 3-Oxodecanoyl-[acp] <=> (3R)-3-Hydroxydecanoyl-[acyl-carrier protein]. (3R)-3-Hydroxydecanoyl-[acyl-carrier protein] + NADP+ <=> 3-Oxodecanoyl-[acp] + NADPH (R04534, EC 1.1.1.100). Catalysed by 3-oxoacyl-[acyl-carrier protein] reductase: SFPGR_11730, SFPGR_15910, fabG_1, fabG_2.
15) (3R)-3-Hydroxydecanoyl-[acyl-carrier protein] <=> trans-Dec-2-enoyl-[acp]. (3R)-3-Hydroxydecanoyl-[acyl-carrier protein] <=> trans-Dec-2-enoyl-[acp] + H2O (R04535, EC 4.2.1.59). Catalysed by 3-hydroxyacyl-[acyl-carrier-protein] dehydratase: SFPGR_18060, fabZ.
16) trans-Dec-2-enoyl-[acp] <=> Decanoyl-[acp]. Decanoyl-[acp] + NAD+ <=> trans-Dec-2-enoyl-[acp] + NADH + H+ (R04961, EC 1.3.1.9). Catalysed by enoyl-[acyl-carrier protein] reductase I: fabI. Alternatively: Decanoyl-[acp] + NADP+ <=> trans-Dec-2-enoyl-[acp] + NADPH + H+ (R04962, EC 1.3.1.10). Catalysed by enoyl-[acyl-carrier protein] reductase I: fabI.
17) Decanoyl-[acp] + Malonyl-[acyl-carrier protein] <=> 3-Oxododecanoyl-[acp]. Decanoyl-[acp] + Malonyl-[acyl-carrier protein] <=> 3-Oxododecanoyl-[acp] + CO2 + Acyl-carrier protein (R04963, EC 2.3.1.179, 2.3.1.41). Catalysed by 3-oxoacyl-[acyl-carrier-protein] synthase I: fabF_1; 3-oxoacyl-[acyl-carrier-protein] synthase II: SFPGR_16730, fabF_2.
18) 3-Oxododecanoyl-[acp] <=> (3R)-3-Hydroxydodecanoyl-[acyl-carrier protein]. (3R)-3-Hydroxydodecanoyl-[acyl-carrier protein] + NADP+ <=> 3-Oxododecanoyl-[acp] + NADPH + H+ (R04964, EC 1.1.1.100). Catalysed by 3-oxoacyl-[acyl-carrier protein] reductase: SFPGR_11730, SFPGR_15910, fabG_1, fabG_2.
19) (3R)-3-Hydroxydodecanoyl-[acyl-carrier protein] <=> trans-Dodec-2-enoyl-[acp]. (3R)-3-Hydroxydodecanoyl-[acyl-carrier protein] <=> trans-Dodec-2-enoyl-[acp] + H2O (R04965, EC 4.2.1.59). Catalysed by 3-hydroxyacyl-[acyl-carrier-protein] dehydratase: SFPGR_18060, fabZ.
20) trans-Dodec-2-enoyl-[acp] <=> Dodecanoyl-[acyl-carrier protein]. Dodecanoyl-[acyl-carrier protein] + NAD+ <=> trans-Dodec-2-enoyl-[acp] + NADH + H+ (R04724, EC 1.3.1.9). Catalysed by enoyl-[acyl-carrier protein] reductase I: fabI. Alternatively: Dodecanoyl-[acyl-carrier protein] + NADP+ <=> trans-Dodec-2-enoyl-[acp] + NADPH + H+ (R04725, EC 1.3.1.10). Catalysed by enoyl-[acyl-carrier protein] reductase I: fabI.
21) Dodecanoyl-[acyl-carrier protein] + Malonyl-[acyl-carrier protein] <=> 3-Oxotetradecanoyl-[acp]. Dodecanoyl-[acyl-carrier protein] + Malonyl-[acyl-carrier protein] <=> 3-Oxotetradecanoyl-[acp] + CO2 + Acyl-carrier protein (R04726, EC 2.3.1.179, 2.3.1.41). Catalysed by 3-oxoacyl-[acyl-carrier-protein] synthase I: fabF_1; 3-oxoacyl-[acyl-carrier-protein] synthase II: SFPGR_16730, fabF_2.
22) 3-Oxotetradecanoyl-[acp] <=> (3R)-3-Hydroxytetradecanoyl-[acyl-carrier protein]. (3R)-3-Hydroxytetradecanoyl-[acyl-carrier protein] + NADP+ <=> 3-Oxotetradecanoyl-[acp] + NADPH + H+ (R04566, EC 1.1.1.100). Catalysed by 3-oxoacyl-[acyl-carrier protein] reductase: SFPGR_11730, SFPGR_15910, fabG_1, fabG_2.
23) (3R)-3-Hydroxytetradecanoyl-[acyl-carrier protein] <=> trans-Tetradec-2-enoyl-[acp]. (3R)-3-Hydroxytetradecanoyl-[acyl-carrier protein] <=> trans-Tetradec-2-enoyl-[acp] + H2O (R04568, EC 4.2.1.59). Catalysed by 3-hydroxyacyl-[acyl-carrier-protein] dehydratase: SFPGR_18060, fabZ.
24) trans-Tetradec-2-enoyl-[acp] <=> Tetradecanoyl-[acp]. Tetradecanoyl-[acp] + NAD+ <=> trans-Tetradec-2-enoyl-[acp] + NADH + H+ (R04966, EC 1.3.1.9). Catalysed by enoyl-[acyl-carrier protein] reductase I: fabI. Alternatively: Tetradecanoyl-[acp] + NADP+ <=> trans-Tetradec-2-enoyl-[acp] + NADPH + H+ (R04967, EC 1.3.1.10). Catalysed by enoyl-[acyl-carrier protein] reductase I: fabI.
25) Tetradecanoyl-[acp] + Malonyl-[acyl-carrier protein] <=> 3-Oxohexadecanoyl-[acp]. Tetradecanoyl-[acp] + Malonyl-[acyl-carrier protein] <=> 3-Oxohexadecanoyl-[acp] + CO2 + Acyl-carrier protein (R04968, EC 2.3.1.179, 2.3.1.41). Catalysed by 3-oxoacyl-[acyl-carrier-protein] synthase I: fabF_1; 3-oxoacyl-[acyl-carrier-protein] synthase II: SFPGR_16730, fabF_2.
26) 3-Oxohexadecanoyl-[acp] <=> (3R)-3-Hydroxypalmitoyl-[acyl-carrier protein]. (3R)-3-Hydroxypalmitoyl-[acyl-carrier protein] + NADP+ <=> 3-Oxohexadecanoyl-[acp] + NADPH + H+ (R04543, EC 1.1.1.100). Catalysed by 3-oxoacyl-[acyl-carrier protein] reductase: SFPGR_11730, SFPGR_15910, fabG_1, fabG_2.
27) (3R)-3-Hydroxypalmitoyl-[acyl-carrier protein] <=> trans-Hexadec-2-enoyl-[acp]. (3R)-3-Hydroxypalmitoyl-[acyl-carrier protein] <=> trans-Hexadec-2-enoyl-[acp] + H2O (R04544, EC 4.2.1.59). Catalysed by 3-hydroxyacyl-[acyl-carrier-protein] dehydratase: SFPGR_18060, fabZ.
28) trans-Hexadec-2-enoyl-[acp] <=> Hexadecanoyl-[acp]. Hexadecanoyl-[acp] + NAD+ <=> trans-Hexadec-2-enoyl-[acp] + NADH + H+ (R04969, EC 1.3.1.9). Catalysed by enoyl-[acyl-carrier protein] reductase I: fabI. Alternatively: Hexadecanoyl-[acp] + NADP+ <=> trans-Hexadec-2-enoyl-[acp] + NADPH + H+ (R04970, EC 1.3.1.10). Catalysed by enoyl-[acyl-carrier protein] reductase I: fabI.

Reductive pentose phosphate cycle (Calvin cycle) (module M00165, complete in this genome)
1) CO2 + D-Ribulose 1,5-bisphosphate <=> 3-Phospho-D-glycerate. D-Ribulose 1,5-bisphosphate + CO2 + H2O <=> 2 3-Phospho-D-glycerate (R00024, EC 4.1.1.39). Catalysed by ribulose-bisphosphate carboxylase large chain: cbbL_1 (SFPGR_00370), cbbL_2 (SFPGR_33540), cbbL_3 (SFPGR_33700); ribulose-bisphosphate carboxylase small chain: SFPGR_00360, rbcS_1 (SFPGR_33530), rbcS_2 (SFPGR_33690).
2) 3-Phospho-D-glycerate <=> 3-Phospho-D-glyceroyl phosphate. ATP + 3-Phospho-D-glycerate <=> ADP + 3-Phospho-D-glyceroyl phosphate (R01512, EC 2.7.2.3). Catalysed by phosphoglycerate kinase: pgk (SFPGR_33180).
3) 3-Phospho-D-glyceroyl phosphate <=> D-Glyceraldehyde 3-phosphate. D-Glyceraldehyde 3-phosphate + Orthophosphate + NAD+ <=> 3-Phospho-D-glyceroyl phosphate + NADH + H+ (R01061, EC 1.2.1.12). Catalysed by glyceraldehyde 3-phosphate dehydrogenase (phosphorylating): gapA (SFPGR_33190).
4) D-Glyceraldehyde 3-phosphate <=> Glycerone phosphate (R01015, EC 5.3.1.1). Catalysed by triosephosphate isomerase (TIM): tpiA (SFPGR_14000).
5) D-Glyceraldehyde 3-phosphate + Glycerone phosphate <=> D-Fructose 1,6-bisphosphate. D-Fructose 1,6-bisphosphate <=> Glycerone phosphate + D-Glyceraldehyde 3-phosphate (R01068, EC 4.1.2.13). Catalysed by fructose-bisphosphate aldolase, class I: SFPGR_18580; fructose-bisphosphate aldolase, class II: SFPGR_33160, SFPGR_33370.
6) D-Fructose 1,6-bisphosphate <=> D-Fructose 6-phosphate. D-Fructose 1,6-bisphosphate + H2O <=> D-Fructose 6-phosphate + Orthophosphate (R00762, EC 3.1.3.11). Catalysed by fructose-1,6-bisphosphatase I: fbp_1 (SFPGR_00470).
7) D-Fructose 6-phosphate + D-Glyceraldehyde 3-phosphate <=> D-Erythrose 4-phosphate + D-Xylulose 5-phosphate (R01067, EC 2.2.1.1). Catalysed by transketolase: SFPGR_03600, SFPGR_03610, tkt (SFPGR_12990), tktA (SFPGR_33200).
8) D-Erythrose 4-phosphate + Glycerone phosphate <=> Sedoheptulose 1,7-bisphosphate. Sedoheptulose 1,7-bisphosphate <=> Glycerone phosphate + D-Erythrose 4-phosphate (R01829, EC 4.1.2.13). Catalysed by fructose-bisphosphate aldolase, class I: SFPGR_18580; fructose-bisphosphate aldolase, class II: SFPGR_33160, SFPGR_33370.
9) From the product of step 7: D-Erythrose 4-phosphate + D-Fructose 6-phosphate <=> Sedoheptulose 7-phosphate + D-Glyceraldehyde 3-phosphate. Sedoheptulose 7-phosphate + D-Glyceraldehyde 3-phosphate <=> D-Erythrose 4-phosphate + D-Fructose 6-phosphate (R08575, EC 2.2.1.2). Catalysed by transaldolase: SFPGR_12980, SFPGR_14910.
10) From the product of step 8: Sedoheptulose 1,7-bisphosphate <=> Sedoheptulose 7-phosphate. Reaction R01845. No gene is listed for this step.
11) Sedoheptulose 7-phosphate + D-Glyceraldehyde 3-phosphate <=> D-Ribose 5-phosphate + D-Xylulose 5-phosphate (R01641, EC 2.2.1.1). Catalysed by transketolase: SFPGR_03600, SFPGR_03610, tkt, tktA.
12) D-Ribose 5-phosphate <=> D-Ribulose 5-phosphate (R01056, EC 5.3.1.6). Catalysed by ribose 5-phosphate isomerase A: rpiA (SFPGR_06770).
13) From the product of step 11: D-Xylulose 5-phosphate <=> D-Ribulose 5-phosphate. D-Ribulose 5-phosphate <=> D-Xylulose 5-phosphate (R01529, EC 5.1.3.1). Catalysed by ribulose-phosphate 3-epimerase: rpe (SFPGR_05390).
14) D-Ribulose 5-phosphate <=> D-Ribulose 1,5-bisphosphate. ATP + D-Ribulose 5-phosphate <=> ADP + D-Ribulose 1,5-bisphosphate (R01523, EC 2.7.1.19). Catalysed by phosphoribulokinase: SFPGR_23840, prk (SFPGR_30270).

Tetrahydrofolate biosynthesis, GTP => THF (module M00126, complete in this genome)
1) GTP <=> Formamidopyrimidine nucleoside triphosphate. GTP + H2O <=> Formamidopyrimidine nucleoside triphosphate (R00428, EC 3.5.4.16). Catalysed by GTP cyclohydrolase IA: folE (SFPGR_05850); GTP cyclohydrolase IB: folE2 (SFPGR_27910).
2) Formamidopyrimidine nucleoside triphosphate <=> 2,5-Diaminopyrimidine nucleoside triphosphate. Formamidopyrimidine nucleoside triphosphate + H2O <=> 2,5-Diaminopyrimidine nucleoside triphosphate + Formate (R05046, EC 3.5.4.16). Catalysed by GTP cyclohydrolase IA: folE; GTP cyclohydrolase IB: folE2.
3) 2,5-Diaminopyrimidine nucleoside triphosphate <=> 2,5-Diamino-6-(5'-triphosphoryl-3',4'-trihydroxy-2'-oxopentyl)-amino-4-oxopyrimidine (R05048, EC 3.5.4.16). Catalysed by GTP cyclohydrolase IA: folE; GTP cyclohydrolase IB: folE2.
4) 2,5-Diamino-6-(5'-triphosphoryl-3',4'-trihydroxy-2'-oxopentyl)-amino-4-oxopyrimidine <=> 7,8-Dihydroneopterin 3'-triphosphate. 7,8-Dihydroneopterin 3'-triphosphate + H2O <=> 2,5-Diamino-6-(5'-triphosphoryl-3',4'-trihydroxy-2'-oxopentyl)-amino-4-oxopyrimidine (R04639, EC 3.5.4.16). Catalysed by GTP cyclohydrolase IA: folE; GTP cyclohydrolase IB: folE2.
5) 7,8-Dihydroneopterin 3'-triphosphate <=> Dihydroneopterin phosphate. 7,8-Dihydroneopterin 3'-triphosphate + H2O <=> Dihydroneopterin phosphate + Diphosphate (R04638, EC 3.6.1.67). Catalysed by dihydroneopterin triphosphate diphosphatase: ntpA (SFPGR_07530).
6) Dihydroneopterin phosphate <=> 7,8-Dihydroneopterin. Reaction R04621. No gene is listed for this step.
7) 7,8-Dihydroneopterin <=> 6-(Hydroxymethyl)-7,8-dihydropterin. 7,8-Dihydroneopterin <=> Glycolaldehyde + 6-(Hydroxymethyl)-7,8-dihydropterin (R03504, EC 4.1.2.25). Catalysed by 7,8-dihydroneopterin aldolase/epimerase/oxygenase: SFPGR_03140, folB (SFPGR_06580).
8) 6-(Hydroxymethyl)-7,8-dihydropterin <=> 6-Hydroxymethyl-7,8-dihydropterin diphosphate. ATP + 6-(Hydroxymethyl)-7,8-dihydropterin <=> AMP + 6-Hydroxymethyl-7,8-dihydropterin diphosphate (R03503, EC 2.7.6.3). Catalysed by 2-amino-4-hydroxy-6-hydroxymethyldihydropteridine diphosphokinase: folK_1 (SFPGR_21950), folK_2 (SFPGR_26310), folK_3 (SFPGR_27340).
9) From the product of step 7: 6-(Hydroxymethyl)-7,8-dihydropterin <=> Dihydropteroate. 6-(Hydroxymethyl)-7,8-dihydropterin + 4-Aminobenzoate <=> Dihydropteroate + H2O (R03066, EC 2.5.1.15). Catalysed by dihydropteroate synthase: folP_1 (SFPGR_13940), folP_2 (SFPGR_26070).
10) From the product of step 8: 6-Hydroxymethyl-7,8-dihydropterin diphosphate <=> Dihydropteroate. 6-Hydroxymethyl-7,8-dihydropterin diphosphate + 4-Aminobenzoate <=> Diphosphate + Dihydropteroate (R03067, EC 2.5.1.15). Catalysed by dihydropteroate synthase: folP_1, folP_2.
11) Dihydropteroate <=> Dihydrofolate. ATP + Dihydropteroate + L-Glutamate <=> ADP + Orthophosphate + Dihydrofolate (R02237, EC 6.3.2.12, 6.3.2.17). Catalysed by dihydrofolate synthase / folylpolyglutamate synthase: folC (SFPGR_10700).
12) Dihydrofolate <=> Tetrahydrofolate. Tetrahydrofolate + NAD+ <=> Dihydrofolate + NADH + H+ (R00936, EC 1.5.1.3). Catalysed by dihydrofolate reductase: dfrA (SFPGR_24220). Alternatively: Tetrahydrofolate + NADP+ <=> Dihydrofolate + NADPH + H+ (R00939, EC 1.5.1.3). Catalysed by dihydrofolate reductase: dfrA.

De novo purine biosynthesis, PRPP + glutamine => IMP (module M00048, complete in this genome)
1) 5-Phospho-alpha-D-ribose 1-diphosphate + L-Glutamine <=> 5-Phosphoribosylamine. 5-Phosphoribosylamine + Diphosphate + L-Glutamate <=> L-Glutamine + 5-Phospho-alpha-D-ribose 1-diphosphate + H2O (R01072, EC 2.4.2.14). Catalysed by amidophosphoribosyltransferase: purF (SFPGR_10730).
2) 5-Phosphoribosylamine <=> 5'-Phosphoribosylglycinamide. ATP + 5-Phosphoribosylamine + Glycine <=> ADP + Orthophosphate + 5'-Phosphoribosylglycinamide (R04144, EC 6.3.4.13). Catalysed by phosphoribosylamine---glycine ligase: purD (SFPGR_31120).
3) 5'-Phosphoribosylglycinamide <=> 5'-Phosphoribosyl-N-formylglycinamide. 10-Formyltetrahydrofolate + 5'-Phosphoribosylglycinamide <=> Tetrahydrofolate + 5'-Phosphoribosyl-N-formylglycinamide (R04325, EC 2.1.2.2). Catalysed by phosphoribosylglycinamide formyltransferase 1: purN (SFPGR_33280). Alternatively: Formate + ATP + 5'-Phosphoribosylglycinamide <=> ADP + Orthophosphate + 5'-Phosphoribosyl-N-formylglycinamide (R06974, EC 6.3.1.21). Catalysed by phosphoribosylglycinamide formyltransferase 2: purT (SFPGR_25060).
4) 5'-Phosphoribosyl-N-formylglycinamide <=> 2-(Formamido)-N1-(5'-phosphoribosyl)acetamidine. ATP + 5'-Phosphoribosyl-N-formylglycinamide + L-Glutamine + H2O <=> ADP + Orthophosphate + 2-(Formamido)-N1-(5'-phosphoribosyl)acetamidine + L-Glutamate (R04463, EC 6.3.5.3). Catalysed by phosphoribosylformylglycinamidine synthase: purL (SFPGR_24410).
5) 2-(Formamido)-N1-(5'-phosphoribosyl)acetamidine <=> Aminoimidazole ribotide. ATP + 2-(Formamido)-N1-(5'-phosphoribosyl)acetamidine <=> ADP + Orthophosphate + Aminoimidazole ribotide (R04208, EC 6.3.3.1). Catalysed by phosphoribosylformylglycinamidine cyclo-ligase: purM (SFPGR_02010).
6) Aminoimidazole ribotide <=> 5-Carboxyamino-1-(5-phospho-D-ribosyl)imidazole. ATP + Aminoimidazole ribotide + HCO3- <=> ADP + Orthophosphate + 5-Carboxyamino-1-(5-phospho-D-ribosyl)imidazole (R07404, EC 6.3.4.18). Catalysed by 5-(carboxyamino)imidazole ribonucleotide synthase: purK (SFPGR_33340).
7) 5-Carboxyamino-1-(5-phospho-D-ribosyl)imidazole <=> 1-(5-Phospho-D-ribosyl)-5-amino-4-imidazolecarboxylate (R07405, EC 5.4.99.18). Catalysed by 5-(carboxyamino)imidazole ribonucleotide mutase: purE (SFPGR_33350).
8) 1-(5-Phospho-D-ribosyl)-5-amino-4-imidazolecarboxylate <=> 1-(5'-Phosphoribosyl)-5-amino-4-(N-succinocarboxamide)-imidazole. ATP + 1-(5-Phospho-D-ribosyl)-5-amino-4-imidazolecarboxylate + L-Aspartate <=> ADP + Orthophosphate + 1-(5'-Phosphoribosyl)-5-amino-4-(N-succinocarboxamide)-imidazole (R04591, EC 6.3.2.6). Catalysed by phosphoribosylaminoimidazole-succinocarboxamide synthase: purC (SFPGR_02030).
9) 1-(5'-Phosphoribosyl)-5-amino-4-(N-succinocarboxamide)-imidazole <=> 1-(5'-Phosphoribosyl)-5-amino-4-imidazolecarboxamide. 1-(5'-Phosphoribosyl)-5-amino-4-(N-succinocarboxamide)-imidazole <=> Fumarate + 1-(5'-Phosphoribosyl)-5-amino-4-imidazolecarboxamide (R04559, EC 4.3.2.2). Catalysed by adenylosuccinate lyase: SFPGR_26870.
10) 1-(5'-Phosphoribosyl)-5-amino-4-imidazolecarboxamide <=> 1-(5'-Phosphoribosyl)-5-formamido-4-imidazolecarboxamide. 10-Formyltetrahydrofolate + 1-(5'-Phosphoribosyl)-5-amino-4-imidazolecarboxamide <=> Tetrahydrofolate + 1-(5'-Phosphoribosyl)-5-formamido-4-imidazolecarboxamide (R04560, EC 2.1.2.3). Catalysed by phosphoribosylaminoimidazolecarboxamide formyltransferase / IMP cyclohydrolase: purH (SFPGR_31110).
11) 1-(5'-Phosphoribosyl)-5-formamido-4-imidazolecarboxamide <=> IMP. IMP + H2O <=> 1-(5'-Phosphoribosyl)-5-formamido-4-imidazolecarboxamide (R01127, EC 3.5.4.10). Catalysed by phosphoribosylaminoimidazolecarboxamide formyltransferase / IMP cyclohydrolase: purH.

Pentose phosphate pathway (Pentose phosphate cycle) (module M00004, complete in this genome)
1) beta-D-Glucose 6-phosphate <=> D-Glucono-1,5-lactone 6-phosphate. beta-D-Glucose 6-phosphate + NADP+ <=> D-Glucono-1,5-lactone 6-phosphate + NADPH + H+ (R02736, EC 1.1.1.363, 1.1.1.49). Catalysed by glucose-6-phosphate 1-dehydrogenase: SFPGR_04980, zwf_1 (SFPGR_12960), zwf_2 (SFPGR_17600), zwf_3 (SFPGR_28350). Alternatively: beta-D-Glucose 6-phosphate + NAD+ <=> D-Glucono-1,5-lactone 6-phosphate + NADH + H+ (R10907, EC 1.1.1.363). Catalysed by glucose-6-phosphate 1-dehydrogenase: SFPGR_04980, zwf_1, zwf_2, zwf_3.
2) D-Glucono-1,5-lactone 6-phosphate <=> 6-Phospho-D-gluconate. D-Glucono-1,5-lactone 6-phosphate + H2O <=> 6-Phospho-D-gluconate (R02035, EC 3.1.1.31). Catalysed by 6-phosphogluconolactonase: nagB (SFPGR_15190).
3) 6-Phospho-D-gluconate <=> D-Ribulose 5-phosphate. 6-Phospho-D-gluconate + NADP+ <=> D-Ribulose 5-phosphate + CO2 + NADPH + H+ (R01528, EC 1.1.1.44). Catalysed by 6-phosphogluconate dehydrogenase: SFPGR_12950, gndA (SFPGR_17590). Alternatively: 6-Phospho-D-gluconate + NAD+ <=> D-Ribulose 5-phosphate + CO2 + NADH + H+ (R10221, EC 1.1.1.343). Catalysed by 6-phosphogluconate dehydrogenase: SFPGR_12950, gndA.
4) D-Ribulose 5-phosphate <=> D-Xylulose 5-phosphate. Reaction R01529 (rpe), as in step 13 of module M00165.
5) From the product of step 3: D-Ribulose 5-phosphate <=> D-Ribose 5-phosphate. Reaction R01056 (rpiA), as in step 12 of module M00165.
6) D-Ribose 5-phosphate + D-Xylulose 5-phosphate <=> Sedoheptulose 7-phosphate + D-Glyceraldehyde 3-phosphate. Reaction R01641 (SFPGR_03600, SFPGR_03610, tkt, tktA), as in step 11 of module M00165.
7) Sedoheptulose 7-phosphate + D-Glyceraldehyde 3-phosphate <=> D-Erythrose 4-phosphate + D-Fructose 6-phosphate. Reaction R08575 (SFPGR_12980, SFPGR_14910), as in step 9 of module M00165.
8) D-Erythrose 4-phosphate + D-Xylulose 5-phosphate <=> D-Fructose 6-phosphate + D-Glyceraldehyde 3-phosphate. Reaction R01067 (SFPGR_03600, SFPGR_03610, tkt, tktA), as in step 7 of module M00165.
9) D-Fructose 6-phosphate <=> alpha-D-Glucose 6-phosphate. alpha-D-Glucose 6-phosphate <=> D-Fructose 6-phosphate (R13199, EC 5.3.1.9). Catalysed by glucose-6-phosphate isomerase: pgi (SFPGR_14840).
10) alpha-D-Glucose 6-phosphate <=> beta-D-Glucose 6-phosphate (R02739, EC 5.1.3.15, 5.3.1.9). Catalysed by glucose-6-phosphate 1-epimerase: SFPGR_17730; glucose-6-phosphate isomerase: pgi.

Valine/isoleucine biosynthesis, pyruvate => valine / 2-oxobutanoate => isoleucine (module M00019, complete in this genome)
1) Pyruvate <=> (S)-2-Acetolactate. (S)-2-Acetolactate + CO2 <=> 2 Pyruvate (R00226, EC 2.2.1.6). Catalysed by acetolactate synthase I/II/III large subunit: ilvB (SFPGR_29170); acetolactate synthase I/III small subunit: ilvH (SFPGR_29160).
2) (S)-2-Acetolactate <=> 3-Hydroxy-3-methyl-2-oxobutanoic acid (R05071, EC 1.1.1.86). Catalysed by ketol-acid reductoisomerase: ilvC (SFPGR_29150).
3) 3-Hydroxy-3-methyl-2-oxobutanoic acid => (R)-2,3-Dihydroxy-3-methylbutanoate. (R)-2,3-Dihydroxy-3-methylbutanoate + NADP+ <=> 3-Hydroxy-3-methyl-2-oxobutanoic acid + NADPH + H+ (R04440, EC 1.1.1.86). Catalysed by ketol-acid reductoisomerase: ilvC.
- Alternative to steps 2-3: (S)-2-Acetolactate => (R)-2,3-Dihydroxy-3-methylbutanoate. (R)-2,3-Dihydroxy-3-methylbutanoate + NADP+ <=> (S)-2-Acetolactate + NADPH + H+ (R04439, EC 1.1.1.86). Catalysed by ketol-acid reductoisomerase: ilvC.
4) (R)-2,3-Dihydroxy-3-methylbutanoate <=> 3-Methyl-2-oxobutanoic acid. (R)-2,3-Dihydroxy-3-methylbutanoate <=> 3-Methyl-2-oxobutanoic acid + H2O (R04441, EC 4.2.1.9). Catalysed by dihydroxy-acid dehydratase: ilvD (SFPGR_33080).
5) 3-Methyl-2-oxobutanoic acid <=> L-Valine. L-Valine + 2-Oxoglutarate <=> 3-Methyl-2-oxobutanoic acid + L-Glutamate (R01214, EC 2.6.1.42). Catalysed by branched-chain amino acid aminotransferase: ilvE (SFPGR_27180).
6) New starting compound: 2-Oxobutanoate <=> (S)-2-Aceto-2-hydroxybutanoate. Pyruvate + 2-Oxobutanoate <=> (S)-2-Aceto-2-hydroxybutanoate + CO2 (R08648, EC 2.2.1.6). Catalysed by acetolactate synthase I/II/III large subunit: ilvB; acetolactate synthase I/III small subunit: ilvH.
7) (S)-2-Aceto-2-hydroxybutanoate <=> (R)-3-Hydroxy-3-methyl-2-oxopentanoate (R05069, EC 1.1.1.86). Catalysed by ketol-acid reductoisomerase: ilvC.
8) (R)-3-Hydroxy-3-methyl-2-oxopentanoate => (R)-2,3-Dihydroxy-3-methylpentanoate. (R)-2,3-Dihydroxy-3-methylpentanoate + NADP+ <=> (R)-3-Hydroxy-3-methyl-2-oxopentanoate + NADPH + H+ (R05068, EC 1.1.1.86). Catalysed by ketol-acid reductoisomerase: ilvC.
9) (R)-2,3-Dihydroxy-3-methylpentanoate <=> (S)-3-Methyl-2-oxopentanoic acid. (R)-2,3-Dihydroxy-3-methylpentanoate <=> (S)-3-Methyl-2-oxopentanoic acid + H2O (R05070, EC 4.2.1.9). Catalysed by dihydroxy-acid dehydratase: ilvD.
10) (S)-3-Methyl-2-oxopentanoic acid <=> L-Isoleucine. L-Isoleucine + 2-Oxoglutarate <=> (S)-3-Methyl-2-oxopentanoic acid + L-Glutamate (R02199, EC 2.6.1.42). Catalysed by branched-chain amino acid aminotransferase: ilvE.

Heme biosynthesis, plants and bacteria, glutamate => heme (module M00121, complete in this genome)
1) L-Glutamate <=> L-Glutamyl-tRNA(Glu). tRNA(Glu) + L-Glutamate + ATP <=> L-Glutamyl-tRNA(Glu) + Diphosphate + AMP (R05578, EC 6.1.1.17). Catalysed by glutamyl-tRNA synthetase: gltX (SFPGR_23600).
2) L-Glutamyl-tRNA(Glu) <=> (S)-4-Amino-5-oxopentanoate. L-Glutamyl-tRNA(Glu) + NADPH + H+ <=> (S)-4-Amino-5-oxopentanoate + tRNA(Glu) + NADP+ (R04109, EC 1.2.1.70). Catalysed by glutamyl-tRNA reductase: hemA (SFPGR_31160).
3) (S)-4-Amino-5-oxopentanoate <=> 5-Aminolevulinate. 5-Aminolevulinate <=> (S)-4-Amino-5-oxopentanoate (R02272, EC 5.4.3.8). Catalysed by glutamate-1-semialdehyde 2,1-aminomutase: hemL (SFPGR_31260).
4) 5-Aminolevulinate <=> Porphobilinogen. 2 5-Aminolevulinate <=> Porphobilinogen + 2 H2O (R00036, EC 4.2.1.24). Catalysed by porphobilinogen synthase: hemB (SFPGR_30830).
5) Porphobilinogen <=> Hydroxymethylbilane. 4 Porphobilinogen + H2O <=> Hydroxymethylbilane + 4 Ammonia (R00084, EC 2.5.1.61). Catalysed by hydroxymethylbilane synthase: hemC (SFPGR_33750).
6) Hydroxymethylbilane <=> Uroporphyrinogen III. Hydroxymethylbilane <=> Uroporphyrinogen III + H2O (R03165, EC 4.2.1.75). Catalysed by uroporphyrinogen-III synthase: SFPGR_33740.
7) Uroporphyrinogen III <=> Coproporphyrinogen III. Uroporphyrinogen III <=> Coproporphyrinogen III + 4 CO2 (R03197, EC 4.1.1.37). Catalysed by uroporphyrinogen decarboxylase: hemE (SFPGR_32790).
8) Coproporphyrinogen III <=> Protoporphyrinogen IX. Coproporphyrinogen III + Oxygen <=> Protoporphyrinogen IX + 2 CO2 + 2 H2O (R03220, EC 1.3.3.3). Catalysed by coproporphyrinogen III oxidase: hemF (SFPGR_31140). Alternatively: Coproporphyrinogen III + 2 S-Adenosyl-L-methionine <=> Protoporphyrinogen IX + 2 CO2 + 2 L-Methionine + 2 5'-Deoxyadenosine (R06895, EC 1.3.98.3). Catalysed by oxygen-independent coproporphyrinogen III oxidase: hemN1 (SFPGR_28540).
9) Protoporphyrinogen IX <=> Protoporphyrin. Protoporphyrinogen IX + 3 Acceptor <=> Protoporphyrin + 3 Reduced acceptor (R12605, EC 1.3.99.-). Catalysed by protoporphyrinogen IX oxidase: SFPGR_30460.
10) Protoporphyrin <=> Heme. Protoporphyrin + Fe2+ <=> Heme + 2 H+ (R00310, EC 4.98.1.1). Catalysed by protoporphyrin/coproporphyrin ferrochelatase: hemH (SFPGR_13720).

Glycolysis (Embden-Meyerhof pathway), glucose => pyruvate (module M00001, complete in this genome)
1) alpha-D-Glucose <=> alpha-D-Glucose 6-phosphate. ATP + alpha-D-Glucose <=> ADP + alpha-D-Glucose 6-phosphate (R01786, EC 2.7.1.2). Catalysed by glucokinase: glk (SFPGR_23760), SFPGR_28340.
2) alpha-D-Glucose 6-phosphate <=> D-Fructose 6-phosphate. Reaction R13199 (pgi), as in step 9 of module M00004.
3) D-Fructose 6-phosphate <=> D-Fructose 1,6-bisphosphate. ATP + D-Fructose 6-phosphate <=> ADP + D-Fructose 1,6-bisphosphate (R00756, EC 2.7.1.11). Catalysed by ATP-dependent phosphofructokinase / diphosphate-dependent phosphofructokinase: pfp (SFPGR_11390).
4) D-Fructose 1,6-bisphosphate <=> Glycerone phosphate + D-Glyceraldehyde 3-phosphate. Reaction R01068 (SFPGR_18580, SFPGR_33160, SFPGR_33370), as in step 5 of module M00165.
